Pathway: Cobalamin transport and metabolism - Paenibacillus sp. YPG26
KEGG pathway payg04980
Organism: Paenibacillus sp. YPG26 (Prokaryotes > Bacteria > Bacilli > Paenibacillus)
Projected from a reference pathway through KEGG orthologs, so not all of it need apply to this organism.
Only part of this genome's gene assignments is listed here.
Class: Organismal Systems > Digestive system

Genes:
* metH (LDO05_09155): 5-methyltetrahydrofolate--homocysteine methyltransferase [K00548; EC 2.1.1.13]
